Cardiolipin Biosynthesis CL(18:2(9Z,12Z)/20:4(5Z,8Z,11Z,14Z)/18:2(9Z,12Z)/16:0) (SMP0658190)

Organism: Rattus norvegicus
Category: Metabolite Pathway / Metabolic
Propagated by homology from SMP0218194

Summary
Cardiolipin (CL) is an important component of the inner mitochondrial membrane where it constitutes about 20% of the total lipid composition. It is essential for the optimal function of numerous enzymes that are involved in mitochondrial energy metabolism (Wikipedia). Cardiolipin biosynthesis occurs mainly in the mitochondria, but there also exists an alternative synthesis route for CDP-diacylglycerol that takes place in the endoplasmic reticulum. This second route may supplement this pathway. All membrane-localized enzymes are coloured dark green in the image. First, dihydroxyacetone phosphate (or glycerone phosphate) from glycolysis is used by the cytosolic enzyme glycerol-3-phosphate dehydrogenase [NAD(+)] to synthesize sn-glycerol 3-phosphate. Second, the mitochondrial outer membrane enzyme glycerol-3-phosphate acyltransferase esterifies an acyl-group to the sn-1 position of sn-glycerol 3-phosphate to form 1-acyl-sn-glycerol 3-phosphate (lysophosphatidic acid or LPA). Third, the enzyme 1-acyl-sn-glycerol-3-phosphate acyltransferase converts LPA into phosphatidic acid (PA or 1,2-diacyl-sn-glycerol 3-phosphate) by esterifying an acyl-group to the sn-2 position of the glycerol backbone. PA is then transferred to the inner mitochondrial membrane to continue cardiolipin synthesis. Fourth, magnesium-dependent phosphatidate cytidylyltransferase catalyzes the conversion of PA into CDP-diacylglycerol. Fifth, CDP-diacylglycerol--glycerol-3-phosphate 3-phosphatidyltransferase synthesizes phosphatidylglycerophosphate (PGP). Sixth, phosphatidylglycerophosphatase and protein-tyrosine phosphatase dephosphorylates PGP to form phosphatidylglycerol (PG). Last, cardiolipin synthase catalyzes the synthesis of cardiolipin by transferring a phosphatidyl group from a second CDP-diacylglycerol to PG. It requires a divalent metal cation cofactor.

References
PMID 15057822, PMID 22673903, PMID 15489334, PMID 15632090